AGORA2 Campylobacter coli 1891: Galactose metabolism
Organism: Campylobacter coli 1891
4 reactions and 9 genes.

1. 2-dehydro-3-deoxy-6-phosphogalactonate aldolase (DDPGALA), EC 4.1.2.21
   2-Dehydro-3-deoxy-D-galactonate 6-phosphate <=> Glyceraldehyde 3-phosphate + Pyruvate  (cytosol)
   Genes: dba or WP_002778248.1 or CCO54_RS05565
   MetaNetX MNXR55208

2. UTP-Glucose-1-Phosphate Uridylyltransferase (GALU), EC 2.7.7.9
   D-Glucose 1-phosphate + H+ + UTP <=> Diphosphate + UDPglucose  (cytosol)
   Genes: CCO54_RS06350 or galU
   MetaNetX MNXR69105

3. UDPglucose 4-Epimerase (UDPG4E), EC 5.1.3.2
   UDPglucose <=> UDP-D-galactose(2-)  (cytosol)
   Genes: WP_002777216.1 or CCO54_RS02570 or CCO54_RS01690
   KEGG R00291; MetaNetX MNXR105057

4. 1,4-Lactone hydroxyacylhydrolase (LHAH)
   1,4-Lactone + H2O <=> 4-Hydroxyacid + H+  (cytosol)
   Genes: WP_002799797.1

Genes: dba, WP_002778248.1, CCO54_RS05565, CCO54_RS06350, galU, WP_002799797.1, WP_002777216.1, CCO54_RS02570, CCO54_RS01690